PHENYLALANINE METABOLISM in an organism or community that the file does not name
Subsystem of reduced_model_S3 (LewisLabUCSD/iCHO3K), a genome-scale metabolic model of an organism or community that the file does not name. It holds 10 reactions and 30 genes.

reaction | equation | compartment | EC | gene rule | PMID
Phenylacetaldehyde:NAD+ oxidoreductase Phenylalanine metabolism / Styrene degradation EC:1.2.1.5 EC:1.2.1.39 | h2o + NAD+ + phenylacetaldehyde ⇌ 2 H+ + NADH + phenylacetic acid | cytosol | - | Aldh1a3 or LOC100755596 or LOC100761706 or LOC100768654 or LOC100757658 or LOC100757371 or LOC100768367 or Aldh7a1 or Aldh9a1 or Aldh3b2 or Aldh1a2 or LOC100756470 or Aldh8a1 | -
aldehyde dehydrogenase (phenylacetaldehyde, NADP) | h2o + NADP+ + phenylacetaldehyde → 2 H+ + NADPH + phenylacetic acid | cytosol | 1.2.1.19, 1.2.1.5 | Aldh1a3 or LOC100755596 or LOC100757658 or LOC100757371 or Aldh3b2 or LOC100756470 | -
L-Metanephrine:Oxygen Oxidoreductase (Deaminating) (Flavin-Containing) | h2o + o2 + metanephrine → hydrogen peroxide + 3-methoxy-4-hydroxyphenylglycolaldehyde + methylamine | cytosol | - | Maob or LOC100760815 | -
Catechol O-Methyltransferase | s-adenosyl-l-methionine + 3,4-dihydroxymandelate ⇌ H+ + s-adenosyl-l-homocysteine + 3-methoxy-4-hydroxymandelate | cytosol | - | Comt or LOC100751123 | -
Peroxidase | H+ [cytosol] + 2 h2o [cytosol] + H+ [endoplasmic reticulum] + 5,6-Dihydroxyindole [cytosol] ⇌ hydrogen peroxide [cytosol] + 2 h2o [endoplasmic reticulum] + dopamine o-quinone [cytosol] | several | - | LOC100757792 or Tpo or Prdx6 or Lpo or Epx | -
phenylalanine transaminase | 2-oxoglutarate + l-phenylalanine ⇌ l-glutamate(1-) + phenylpyruvate | cytosol | 2.6.1.1, 2.6.1.5, 2.6.1.57 | Got1 or Got1l1 | -
Phenylpyruvate:oxygen oxidoreductase (hydroxylating,decarboxylating) | o2 + phenylpyruvate → co2 + 2-hydroxyphenylacetate | cytosol | 1.13.11.27 | Hpd or Hpdl | -
phenylalanine transaminase (m) | 2-oxoglutarate + l-phenylalanine ⇌ l-glutamate(1-) + phenylpyruvate | mitochondrion | 2.6.1.1, 2.6.1.5, 2.6.1.57 | Tat or Got2 | -
L-Phenylalanine,tetrahydrobiopterin:oxygen oxidoreductase (4-hydroxylating) | o2 + l-phenylalanine + tetrahydrobiopterin → l-tyrosine + tetrahydrobiopterin-4a-carbinolamine | cytosol | - | Pah | -
L-Tyrosine, L-Dopa:Oxygen Oxidoreductase | o2 + l-tyrosine → h2o + l-dopaquinone | cytosol | - | LOC100752294 | -